Ubiquinone and other terpenoid-quinone biosynthesis in Vibrio parahaemolyticus serotype O3:K6 (strain RIMD 2210633)
Subsystem of Path2Models BMID000000141170, a genome-scale metabolic model of Vibrio parahaemolyticus serotype O3:K6 (strain RIMD 2210633). It holds 30 reactions and 33 genes.
The model assigns no subsystems; reactions are grouped by the KEGG pathway of their KEGG reaction, so a group may be only a fragment of its pathway. Arrows are two-way because the pipeline did not curate directions.

- H2O + 1,4-dihydroxy-2-naphthoyl-CoA(4-) ⇌ H(+) + 4-(2'-carboxyphenyl)-4-oxobutyryl-CoA in the intracellular. 4-(2-carboxyphenyl)-4-oxobutanoyl-CoA dehydratase (cyclizing) (EC 4.1.3.36), encoded by menB or MetaCyc_GHK4_973_MONOMER.
- diphosphate(3-) + AMP + 4-(2'-carboxyphenyl)-4-oxobutyryl-CoA ⇌ CoA + 2-succinatobenzoate + ATP in the intracellular. O-Succinylbenzoate:CoA ligase (AMP-forming) (EC 6.2.1.26), encoded by menE or MetaCyc_GHK4_975_MONOMER.
- 2-succinatobenzoate + H2O ⇌ (1R,6R)-2-(3-carboxylatopropanoyl)-6-hydroxycyclohexa-2,4-diene-1-carboxylate in the intracellular. (1R,6R)-6-hydroxy-2-succinylcyclohexa-2,4-diene-1-carboxylate hydrolyase (2-succinylbenzoate-forming) (EC 4.2.1.113), encoded by menC or MetaCyc_GHK4_974_MONOMER.
- (1R,6R)-2-(3-carboxylatopropanoyl)-6-hydroxycyclohexa-2,4-diene-1-carboxylate + pyruvate ⇌ 2-succinyl-5-enolpyruvyl-6-hydroxy-3-cyclohexene-1-carboxylate in the intracellular. 2-succinyl-6-hydroxy-2,4-cyclohexadiene-1-carboxylate synthase (EC 4.2.99.20), encoded by menH or MetaCyc_GHK4_972_MONOMER.
- H(+) + 2-oxoglutarate + isochorismate(2-) ⇌ CO(2) + 2-succinyl-5-enolpyruvyl-6-hydroxy-3-cyclohexene-1-carboxylate in the intracellular. 2-succinyl-5-enolpyruvyl-6-hydroxy-3-cyclohexene-1-carboxylate synthase (EC 2.2.1.9), encoded by menD or MetaCyc_GHK4_971_MONOMER.
- H(+) + 4-Hydroxy-3-polyprenylbenzoate ⇌ CO(2) + 2-Polyprenylphenol in the intracellular. 4-hydroxy-3-polyprenylbenzoate carboxy-lyase (EC 4.1.1.-), encoded by VP_RS01530 or ubiD.
- H2O + NADP(+) + 2-Polyprenyl-6-hydroxyphenol ⇌ H(+) + dioxygen + 2-Polyprenylphenol + NADPH in the intracellular. 2-polyprenylphenol,NADPH:oxygen oxidoreductase (6-hydroxylating), encoded by ubiB.
- 3-(all-trans-octaprenyl)benzene-1,2-diol + H2O + NADP(+) ⇌ H(+) + 2-octaprenylphenol + dioxygen + NADPH in the intracellular. R04987 (EC 1.14.13.-), encoded by ubiB or MetaCyc_GHK4_108_MONOMER.
- H(+) + 4-hydroxy-3-octaprenylbenzoate ⇌ CO(2) + 2-octaprenylphenol in the intracellular. 3-octaprenyl-4-hydroxybenzoate carboxy-lyase (EC 4.1.1.-), encoded by VP_RS01530 or ubiD or MetaCyc_GHK4_3133_MONOMER.
- CO(2) + homogentisate ⇌ 3-(4-hydroxyphenyl)pyruvate + dioxygen in the intracellular. 4-Hydroxyphenylpyruvate:oxygen oxidoreductase (hydroxylating,decarboxylating) (EC 1.13.11.27), encoded by hppD or MetaCyc_GHK4_1398_MONOMER.
- 2-oxoglutarate + L-tyrosine zwitterion ⇌ 3-(4-hydroxyphenyl)pyruvate + L-glutamate in the intracellular. L-tyrosine:2-oxoglutarate aminotransferase (EC 2.6.1.1, 2.6.1.5, 2.6.1.57, 2.6.1.9), encoded by VP_RS19660 or hisC or VP_RS09230.
- H2O + 2-Polyprenyl-6-methoxy-1,4-benzoquinone ⇌ dioxygen + 2-Polyprenyl-6-methoxyphenol in the intracellular. R08773 (EC 1.14.13.-), encoded by ubiH.
- H(+) + S-adenosyl-L-homocysteine + 2-Polyprenyl-6-methoxyphenol ⇌ S-adenosyl-L-methionine + 2-Polyprenyl-6-hydroxyphenol in the intracellular. S-adenosyl-L-methionine:3-polyprenylcatechol 1-O-methyltransferase (EC 2.1.1.222), encoded by ubiG.
- H(+) + 2-methoxy-6-(all-trans-octaprenyl)phenol + S-adenosyl-L-homocysteine ⇌ S-adenosyl-L-methionine + 3-(all-trans-octaprenyl)benzene-1,2-diol in the intracellular. S-adenosyl-L-methionine:3-(all-trans-octaprenyl)benzene-1,2-diol 2-O-methyltransferase (EC 2.1.1.222, 2.1.1.64), encoded by ubiG or MetaCyc_GHK4_1984_MONOMER.
- S-adenosyl-L-homocysteine + Ubiquinone ⇌ S-adenosyl-L-methionine + 2-Polyprenyl-3-methyl-5-hydroxy-6-methoxy-1,4-benzoquinone in the intracellular. R08781 (EC 2.1.1.114, 2.1.1.64), encoded by ubiG.
- H2O + NADP(+) + 2-Polyprenyl-3-methyl-5-hydroxy-6-methoxy-1,4-benzoquinone ⇌ H(+) + dioxygen + NADPH + 2-Polyprenyl-3-methyl-6-methoxy-1,4-benzoquinone in the intracellular. R08775 (EC 1.14.13.-), encoded by VP_RS03525.
- S-adenosyl-L-homocysteine + 2-Polyprenyl-3-methyl-6-methoxy-1,4-benzoquinone ⇌ S-adenosyl-L-methionine + 2-Polyprenyl-6-methoxy-1,4-benzoquinone in the intracellular. R08774 (EC 2.1.1.201), encoded by ubiE.
- H(+) + S-adenosyl-L-homocysteine + Ubiquinone-8 ⇌ S-adenosyl-L-methionine + 5-hydroxy-6-methoxy-3-methyl-2-octaprenyl-1,4-benzoquinone in the intracellular. R05614 (EC 2.1.1.64), encoded by ubiG.
- H2O + NADP(+) + 5-hydroxy-6-methoxy-3-methyl-2-octaprenyl-1,4-benzoquinone ⇌ H(+) + dioxygen + NADPH + 2-Octaprenyl-3-methyl-6-methoxy-1,4-benzoquinone in the intracellular. 2-Octaprenyl-3-methyl-6-methoxy-1,4-benzoquinone ,NADPH2:oxygen oxidoreductase (EC 1.14.13.-), encoded by VP_RS03525.
- H(+) + S-adenosyl-L-homocysteine + 2-Octaprenyl-3-methyl-6-methoxy-1,4-benzoquinone ⇌ S-adenosyl-L-methionine + 6-methoxy-2-octaprenyl-1,4-benzoquinone in the intracellular. methyltransferase (EC 2.1.1.163, 2.1.1.201), encoded by ubiE.
- 2-methoxy-6-(all-trans-octaprenyl)phenol + dioxygen + NADPH ⇌ 6-methoxy-2-octaprenyl-1,4-benzoquinone + H2O + NADP(+) in the intracellular. R04989 (EC 1.14.13.-), encoded by ubiH.
- H(+) + Phylloquinone + S-adenosyl-L-homocysteine ⇌ S-adenosyl-L-methionine + demethylphylloquinone in the intracellular. R06859 (EC 2.1.1.163), encoded by ubiE.
- 1,4-dihydroxy-2-naphthoate + Phytyl diphosphate ⇌ diphosphate(3-) + CO(2) + demethylphylloquinone in the intracellular. R06858 (EC 2.5.1.-), encoded by VP_RS01215.
- 1,4-dihydroxy-2-naphthoate + all-trans-Octaprenyl diphosphate ⇌ diphosphate(3-) + CO(2) + 2-Demethylmenaquinone in the intracellular. all-trans-polyprenyl diphosphate:1,4-dihydroxy-2-naphthoate polyprenyltransferase (EC 2.5.1.74), encoded by VP_RS01215.
- H(+) + S-adenosyl-L-homocysteine + Menaquinone ⇌ S-adenosyl-L-methionine + 2-Demethylmenaquinone in the intracellular. S-adenosyl-L-methione:demethylmenaquinone methyltransferase (EC 2.1.1.163), encoded by ubiE.
- H(+) + diphosphate(3-) + 4-Hydroxy-3-polyprenylbenzoate ⇌ 4-hydroxybenzoate + all-trans-Polyprenyl diphosphate in the intracellular. Polyisopentenylpyrolinate:4-hydroxybenzoate nonaprenyltransferase (EC 2.5.1.-, 2.5.1.39), encoded by ubiA.
- 4-hydroxybenzoate + pyruvate ⇌ chorismate(2-) in the intracellular. chorismate pyruvate-lyase (4-hydroxybenzoate-forming) (EC 4.1.3.40), encoded by VP_RS14600 or MetaCyc_GHK4_3079_MONOMER.
- chorismate(2-) ⇌ isochorismate(2-) in the intracellular. chorismate hydroxymutase (EC 5.4.4.2, 5.4.99.6), encoded by VP_RS04525 or MetaCyc_GHK4_970_MONOMER.
- 4-hydroxybenzoate + all-trans-Octaprenyl diphosphate ⇌ diphosphate(3-) + 4-hydroxy-3-octaprenylbenzoate in the intracellular. all-trans-octaprenyl-diphosphate:4-hydroxybenzoate 3-octaprenyltransferase (EC 2.5.1.-, 2.5.1.39), encoded by ubiA or MetaCyc_GHK4_3078_MONOMER.
- H2O + 1,4-dihydroxy-2-naphthoyl-CoA(4-) ⇌ H(+) + CoA + 1,4-dihydroxy-2-naphthoate in the intracellular. 1,4-dihydroxy-2-naphthoyl-CoA hydrolase (EC 3.1.2.28), encoded by MetaCyc_GHK4_1104_MONOMER.